Porphyrin and chlorophyll metabolism in Geobacillus thermoleovorans CCB_US3_UF5
Subsystem of Path2Models BMID000000140560, a genome-scale metabolic model of Geobacillus thermoleovorans CCB_US3_UF5. It holds 57 reactions and 61 genes.
The model assigns no subsystems; reactions are grouped by the KEGG pathway of their KEGG reaction, so a group may be only a fragment of its pathway. Arrows are two-way because the pipeline did not curate directions.

reaction | equation | compartment | EC | gene rule | PMID
protoheme IX farnesyltransferase | H2O + heme b + Farnesyl diphosphate <-> diphosphate(3-) + ferroheme o | intracellular | 2.5.1.- | GTCCBUS3UF5_12610 or MetaCyc_GJY8_1316_MONOMER | -
R07412 | ferroheme o <-> heme a | intracellular | - | GTCCBUS3UF5_12600 | -
R05222 | H(+) + GTP + adenosylcobinamide phosphate(1-) <-> diphosphate(3-) + adenosylcobinamide-GDP | intracellular | 2.7.7.62 | GTCCBUS3UF5_25480 or MetaCyc_GJY8_2612_MONOMER | -
R05223 | H(+) + GMP(3-) + adenosylcobalamin <-> adenosylcobinamide-GDP + alpha-ribazole | intracellular | 2.7.8.26 | GTCCBUS3UF5_25470 or MetaCyc_GJY8_2611_MONOMER | -
R04594 | alpha-ribazole + phosphate <-> alpha-ribazole 5'-phosphate(2-) + H2O | intracellular | 3.1.3.73 | GTCCBUS3UF5_25460 | -
Nicotinate-nucleotide:dimethylbenzimidazole phospho-D-ribosyltransferase | H(+) + alpha-ribazole 5'-phosphate(2-) + nicotinate <-> 5,6-dimethylbenzimidazole + nicotinate beta-D-ribonucleotide | intracellular | 2.4.2.21 | GTCCBUS3UF5_20900 or MetaCyc_GJY8_2151_MONOMER | -
L-glutamate:tRNA(Glu) ligase (AMP-forming) | ATP + L-glutamate + tRNA(Glu) <-> diphosphate(3-) + AMP + L-glutamyl-tRNA(Glu) | intracellular | 6.1.1.17, 6.1.1.24 | GTCCBUS3UF5_960 or MetaCyc_GJY8_117_MONOMER | -
L-glutamate-semialdehyde: NADP+ oxidoreductase(L-glutamyl-tRNA(Glu)-forming) | H(+) + NADPH + L-glutamyl-tRNA(Glu) <-> (S)-4-amino-5-oxopentanoic acid zwitterion + NADP(+) + tRNA(Glu) | intracellular | 1.2.1.70 | GTCCBUS3UF5_29750 or MetaCyc_GJY8_3039_MONOMER | -
(S)-4-Amino-5-oxopentanoate 4,5-aminomutase | 5-aminolevulinate <-> (S)-4-amino-5-oxopentanoic acid zwitterion | intracellular | 5.4.3.8 | GTCCBUS3UF5_29700 or GTCCBUS3UF5_5900 or MetaCyc_GJY8_630_MONOMER or MetaCyc_GJY8_3034_MONOMER | -
R05812 | H(+) + cobalt-precorrin-6A + NADPH <-> NADP(+) + cobalt-dihydro-precorrin 6 | intracellular | 1.3.1.54 | GTCCBUS3UF5_20990 | -
precorrin-6Y:NADP+ oxidoreductase | H(+) + H(+) + precorrin-6A + NADPH <-> NADP(+) + precorrin-6B | intracellular | 1.3.1.54 | GTCCBUS3UF5_20990 | -
magnesium-protoporphyrin-IX 13-monomethyl ester,NADPH:oxygen oxidoreductase (hydroxylating) | H2O + NADP(+) + 131-hydroxy-magnesium-protoporphyrin IX 13-monomethyl ester <-> H(+) + dioxygen + NADPH + magnesium-protoporphyrin IX 13-monomethyl ester | intracellular | 1.14.13.81 | - | -
S-adenosyl-L-methionine:magnesium-protoporphyrin-IX O-methyltransferase | S-adenosyl-L-homocysteine + magnesium-protoporphyrin IX 13-monomethyl ester <-> S-adenosyl-L-methionine + Mg-protoporphyrin | intracellular | 2.1.1.11 | - | -
coproporphyrinogen-III:S-adenosyl-L-methionine oxidoreductase(decarboxylating) | 2 CO(2) + 2 5'-deoxyadenosine + protoporphyrinogen(2-) + 2 L-methionine zwitterion <-> 2 S-adenosyl-L-methionine + coproporphyrinogen III(4-) | intracellular | 1.3.99.22 | GTCCBUS3UF5_28250 or GTCCBUS3UF5_7120 or MetaCyc_GJY8_775_MONOMER or MetaCyc_GJY8_2889_MONOMER | -
S-adenosyl-L-methionine:uroporphyrin-III C-methyltransferase | H(+) + 2 S-adenosyl-L-homocysteine + dihydrosirohydrochlorin <-> 2 S-adenosyl-L-methionine + uroporphyrinogen III(8-) | intracellular | 2.1.1.107 | GTCCBUS3UF5_20890 or GTCCBUS3UF5_5240 | -
S-adenosyl-L-methionine:cobalt-factor-II C20-methyltransferase | H(+) + S-adenosyl-L-homocysteine + cobalt-factor III <-> S-adenosyl-L-methionine + cobalt-sirohydrochlorin | intracellular | 2.1.1.151 | GTCCBUS3UF5_20950 | -
R05809 | S-adenosyl-L-homocysteine + cobalt-precorrin 4 <-> S-adenosyl-L-methionine + cobalt-precorrin 3 | intracellular | 2.1.1.131 | GTCCBUS3UF5_21010 | -
cobalt-precorrin-4 methyltransferase | H(+) + S-adenosyl-L-homocysteine + cobalt-precorrin 5 <-> S-adenosyl-L-methionine + cobalt-precorrin 4 | intracellular | 2.1.1.133 | GTCCBUS3UF5_20940 | -
S-adenosyl-L-methionine:precorrin-4 C20-methyltransferase | H(+) + precorrin-3A(7-) + S-adenosyl-L-homocysteine <-> S-adenosyl-L-methionine + dihydrosirohydrochlorin | intracellular | 2.1.1.130 | GTCCBUS3UF5_20950 | -
S-adenosyl-L-methionine:precorrin-3B C17-methyltransferase | 2 H(+) + precorrin-4(8-) + S-adenosyl-L-homocysteine <-> precorrin-3B(7-) + S-adenosyl-L-methionine | intracellular | 2.1.1.131 | GTCCBUS3UF5_21010 | -
S-adenosyl-L-methionine:precorrin-4 C11 methyltransferase | H(+) + precorrin-5(8-) + S-adenosyl-L-homocysteine <-> precorrin-4(8-) + S-adenosyl-L-methionine | intracellular | 2.1.1.133 | GTCCBUS3UF5_20940 or MetaCyc_GJY8_2162_MONOMER | -
S-Adenosyl-L-methionine:1-precorrin-6Y C5,15-methyltransferase (C-12-decarboxylating) | 2 H(+) + CO(2) + precorrin-8X(7-) + 2 S-adenosyl-L-homocysteine <-> 2 S-adenosyl-L-methionine + precorrin-6B | intracellular | 2.1.1.132 | GTCCBUS3UF5_20960 | -
S-adenosyl-L-methionine:cobalt-precorrin-5B (C1)-methyltransferase | 2 H(+) + S-adenosyl-L-homocysteine + cobalt-precorrin-6A <-> S-adenosyl-L-methionine + Cobalt-precorrin 5B | intracellular | 2.1.1.195 | GTCCBUS3UF5_20970 | -
cobalt-precorrin 5A acylhydrolase | H(+) + acetaldehyde + Cobalt-precorrin 5B <-> 2 H(+) + H2O + cobalt-precorrin 5 | intracellular | 3.7.1.12 | GTCCBUS3UF5_20930 | -
S-Adenosyl-L-methionine:uroporphyrin-III C-methyltransferase | H(+) + NADH(2-) + sirohydrochlorin <-> NAD(+) + dihydrosirohydrochlorin | intracellular | 1.3.1.76, 2.1.1.107 | GTCCBUS3UF5_5140 | -
sirohydrochlorin cobalt-lyase | H(+) + cobalt-sirohydrochlorin <-> Co(2+) + sirohydrochlorin | intracellular | 4.99.1.3 | GTCCBUS3UF5_21000 | -
hydrogenobyrinic-acid-a,c-diamide:cobalt cobalt-ligase (ADP-forming) | H2O + ATP + Co(2+) + hydrogenobyrinate a,c-diamide <-> 3 H(+) + ADP + phosphate + cob(II)yrinic acid a,c diamide(4-) | intracellular | 6.6.1.2 | - | -
cobyrinate:L-glutamine amido-ligase (ADP-forming) | 2 H(+) + 2 ADP + 2 L-glutamate + 2 phosphate + cob(II)yrinic acid a,c diamide(4-) <-> cob(II)yrinate(6-) + 2 H2O + 2 ATP + 2 L-glutamine zwitterion | intracellular | 6.3.5.11 | GTCCBUS3UF5_20920 | -
R05814 | cob(II)yrinate(6-) <-> cobalt-precorrin-8X | intracellular | 5.4.1.2 | GTCCBUS3UF5_20980 | -
R05224 | 2 H2O + 2 ATP + 2 L-glutamine zwitterion + hydrogenobyrinate <-> 2 H(+) + 2 ADP + 2 L-glutamate + 2 phosphate + hydrogenobyrinate a,c-diamide | intracellular | 6.3.5.9 | GTCCBUS3UF5_20920 or MetaCyc_GJY8_1485_MONOMER or MetaCyc_GJY8_2153_MONOMER | -
R05225 | 4 H(+) + 4 ADP + adenosylcobyrate + 4 L-glutamate + 4 phosphate <-> adenosylcob(III)yrinate a,c-diamide + 4 H2O + 4 ATP + 4 L-glutamine zwitterion | intracellular | 6.3.5.10 | GTCCBUS3UF5_20910 or MetaCyc_GJY8_2152_MONOMER | -
ATP:cob(I)yrinic acid-a,c-diamide Cobeta-adenosyltransferase | H(+) + ATP + Cob(I)yrinate a,c diamide <-> adenosylcob(III)yrinate a,c-diamide + triphosphate(4-) | intracellular | 2.5.1.17 | GTCCBUS3UF5_20880 | -
ATP:cobinamide Cobeta-adenosyltransferase | H(+) + cob(I)inamide + ATP <-> triphosphate(4-) + adenosylcobinamide | intracellular | 2.5.1.17 | GTCCBUS3UF5_20880 or MetaCyc_GJY8_2149_MONOMER or MetaCyc_GJY8_2608_MONOMER | -
R05221 | H(+) + ADP + adenosylcobinamide phosphate(1-) <-> ATP + adenosylcobinamide | intracellular | 2.7.1.156 | GTCCBUS3UF5_25480 | -
R06558 | H(+) + GTP + adenosylcobinamide <-> H(+) + GDP(2-) + adenosylcobinamide phosphate(1-) | intracellular | 2.7.1.156 | GTCCBUS3UF5_25480 | -
adenosylcobyric acid:(R)-1-aminopropan-2-yl phosphate ligase | H(+) + ADP + adenosylcobinamide phosphate(1-) + phosphate <-> (R)-1-ammoniopropan-2-yl phosphate(1-) + ATP + adenosylcobyrate | intracellular | 6.3.1.10 | GTCCBUS3UF5_25500 or MetaCyc_GJY8_2614_MONOMER | -
adenosylcobyric acid:(R)-1-aminopropan-2-ol ligase (ADP-forming) | H(+) + adenosylcobinamide + ADP + phosphate <-> (2R)-2-hydroxypropylammonium + ATP + adenosylcobyrate | intracellular | 6.3.1.10 | GTCCBUS3UF5_25500 | -
adenosylcobinamide amidohydrolase | H2O + adenosylcobinamide <-> (2R)-2-hydroxypropylammonium + adenosylcobyrate | intracellular | 3.5.1.90 | GTCCBUS3UF5_25500 | -
L-threonine-O-3-phosphate carboxy-lyase | H(+) + O-phosphonato-L-threonine(2-) <-> CO(2) + (R)-1-ammoniopropan-2-yl phosphate(1-) | intracellular | 4.1.1.81 | GTCCBUS3UF5_25490 | -
Uroporphyrinogen-III carboxy-lyase | 4 H(+) + uroporphyrinogen III(8-) <-> 4 CO(2) + coproporphyrinogen III(4-) | intracellular | 4.1.1.37 | GTCCBUS3UF5_7310 or MetaCyc_GJY8_794_MONOMER | -
Uroporphyrinogen I carboxy-lyase | 4 H(+) + uroporphyrinogen I <-> 4 CO(2) + coproporphyrinogen I | intracellular | 4.1.1.37 | GTCCBUS3UF5_7310 or MetaCyc_GJY8_794_MONOMER | -
Coproporphyrinogen:oxygen oxidoreductase(decarboxylating) | 2 H(+) + dioxygen + coproporphyrinogen III(4-) <-> 2 CO(2) + 2 H2O + protoporphyrinogen(2-) | intracellular | 1.3.3.3 | GTCCBUS3UF5_28250 or GTCCBUS3UF5_7120 | -
protoporphyrinogen-IX:oxygen oxidoreductase | 3 hydrogen peroxide + Protoporphyrin <-> protoporphyrinogen(2-) + 3 dioxygen | intracellular | 1.3.3.4 | GTCCBUS3UF5_7330 or MetaCyc_GJY8_796_MONOMER | -
magnesium-protoporphyrin-IX 13-monomethyl ester,NADPH:oxygen oxidoreductase (hydroxylating) | 2 H2O + NADP(+) + 131-oxo-magnesium-protoporphyrin IX 13-monomethyl ester <-> H(+) + dioxygen + NADPH + 131-hydroxy-magnesium-protoporphyrin IX 13-monomethyl ester | intracellular | 1.14.13.81 | - | -
magnesium-protoporphyrin-IX 13-monomethyl ester,NADPH:oxygen oxidoreductase (hydroxylating) | 2 H2O + NADP(+) + divinyl protochlorophyllide a <-> H(+) + dioxygen + NADPH + 131-oxo-magnesium-protoporphyrin IX 13-monomethyl ester | intracellular | 1.14.13.81 | - | -
protoporphyrinogen IX:menaquinone oxidoreductase | Protoporphyrin + 3 Menaquinol <-> protoporphyrinogen(2-) + 3 Menaquinone | intracellular | 1.3.5.3 | GTCCBUS3UF5_7330 | -
ATP:cob(I)alamin Co-beta-adenosyltransferase | H(+) + ATP + cob(I)alamin <-> triphosphate(4-) + adenosylcobalamin | intracellular | 2.5.1.17 | MetaCyc_GJY8_2149_MONOMER or MetaCyc_GJY8_2608_MONOMER | -
S-Adenosyl-L-methionine:uroporphyrin-III C-methyltransferase | H(+) + 2 H(+) + siroheme <-> Fe(2+) + sirohydrochlorin | intracellular | 4.99.1.4 | GTCCBUS3UF5_5140 or MetaCyc_GJY8_554_MONOMER | -
protoheme ferro-lyase (protoporphyrin-forming) | 2 H(+) + heme b <-> Fe(2+) + Protoporphyrin | intracellular | 4.99.1.1 | GTCCBUS3UF5_7320 or MetaCyc_GJY8_563_MONOMER or MetaCyc_GJY8_795_MONOMER | -
Magnesium-protoporphyrin IX chelatase | H2O + ATP + Mg(2+) + Protoporphyrin <-> 3 H(+) + ADP + phosphate + Mg-protoporphyrin | intracellular | 6.6.1.1 | MetaCyc_GJY8_3787_MONOMER | -
Hydroxymethylbilane hydro-lyase(cyclizing) | H2O + uroporphyrinogen III(8-) <-> preuroporphyrinogen(8-) | intracellular | 4.2.1.75 | GTCCBUS3UF5_21310 or GTCCBUS3UF5_29720 | -
porphobilinogen:(4-[2-carboxyethyl]-3-[carboxymethyl]pyrrol-2-yl)methyltransferase (hydrolysing) | H2O + 4 porphobilinogen(1-) <-> 4 NH4(+) + preuroporphyrinogen(8-) | intracellular | 2.5.1.61, 4.2.1.24, 4.3.1.8 | GTCCBUS3UF5_29730 | -
Chlorophyllide-a:NADP+ 7,8-oxidoreductase | H(+) + NADPH + monovinyl protochlorophyllide a <-> NADP(+) + chlorophyllide a | intracellular | 1.3.1.33 | - | -
ATP-dependent ferredoxin:protochlorophyllide-a 7,8-oxidoreductase | reduced ferredoxin + 2 ATP + chlorophyllide a <-> oxidized ferredoxin + 2 ADP + 2 phosphate + monovinyl protochlorophyllide a | intracellular | 1.3.7.7 | - | -
chlorophyllide-a:NADP+ oxidoreductase | H(+) + NADPH + divinyl protochlorophyllide a <-> NADP(+) + monovinyl protochlorophyllide a | intracellular | 1.3.1.33, 1.3.1.75 | - | -
5-aminolevulinate hydro-lyase (adding 5-aminolevulinate and cyclizing; porphobilinogen-forming) | H(+) + 2 H2O + porphobilinogen(1-) <-> 2 5-aminolevulinate | intracellular | 4.2.1.24 | GTCCBUS3UF5_29710 or MetaCyc_GJY8_3035_MONOMER | -
Precorrin 8X 11,12-methylmutase | H(+) + precorrin-8X(7-) <-> hydrogenobyrinate | intracellular | 5.4.1.2 | GTCCBUS3UF5_20980 or MetaCyc_GJY8_2159_MONOMER | -

Genes: GTCCBUS3UF5_28250, GTCCBUS3UF5_7120, MetaCyc_GJY8_775_MONOMER, MetaCyc_GJY8_2889_MONOMER, GTCCBUS3UF5_12610, MetaCyc_GJY8_1316_MONOMER, GTCCBUS3UF5_7320, MetaCyc_GJY8_563_MONOMER, MetaCyc_GJY8_795_MONOMER, GTCCBUS3UF5_7330, MetaCyc_GJY8_796_MONOMER, GTCCBUS3UF5_7310, MetaCyc_GJY8_794_MONOMER, GTCCBUS3UF5_21310, GTCCBUS3UF5_29720, GTCCBUS3UF5_20890, GTCCBUS3UF5_5240, GTCCBUS3UF5_29730, GTCCBUS3UF5_29710, MetaCyc_GJY8_3035_MONOMER, GTCCBUS3UF5_29700, GTCCBUS3UF5_5900, MetaCyc_GJY8_630_MONOMER, MetaCyc_GJY8_3034_MONOMER, GTCCBUS3UF5_29750, MetaCyc_GJY8_3039_MONOMER, GTCCBUS3UF5_5140, MetaCyc_GJY8_554_MONOMER, GTCCBUS3UF5_21000, GTCCBUS3UF5_20950, GTCCBUS3UF5_21010, GTCCBUS3UF5_20940, GTCCBUS3UF5_20990, MetaCyc_GJY8_2162_MONOMER, GTCCBUS3UF5_20980, MetaCyc_GJY8_2159_MONOMER, GTCCBUS3UF5_20920, MetaCyc_GJY8_1485_MONOMER, MetaCyc_GJY8_2153_MONOMER, GTCCBUS3UF5_20880, GTCCBUS3UF5_20910, MetaCyc_GJY8_2152_MONOMER, MetaCyc_GJY8_2149_MONOMER, MetaCyc_GJY8_2608_MONOMER, GTCCBUS3UF5_25480, MetaCyc_GJY8_2612_MONOMER, GTCCBUS3UF5_25490, GTCCBUS3UF5_25470, MetaCyc_GJY8_2611_MONOMER, GTCCBUS3UF5_25460, GTCCBUS3UF5_20900, MetaCyc_GJY8_2151_MONOMER, GTCCBUS3UF5_12600, GTCCBUS3UF5_25500, MetaCyc_GJY8_2614_MONOMER, GTCCBUS3UF5_20960, GTCCBUS3UF5_20930, GTCCBUS3UF5_20970, GTCCBUS3UF5_960, MetaCyc_GJY8_117_MONOMER, MetaCyc_GJY8_3787_MONOMER